Cysteine and methionine metabolism in Lacticaseibacillus casei
Subsystem of Lactobacillus casei strain LC5 (Tjmoutinho/Lactobacillus), a genome-scale metabolic model of Lacticaseibacillus casei. It holds 9 reactions and 13 genes.
The model file names no subsystems; reactions are grouped by the subsystem or pathway that their identifiers have in BiGG, VMH, KEGG or MetaCyc, so a group may be only a fragment of its pathway.

reaction | equation | compartment | EC | gene rule | PMID
rxn01021_c: Methylthioadenosine methylthioribohydrolase | H2O + 5-Methylthioadenosine <-> Adenine + 5-Methylthio-D-ribose | cytosol | 3.2.2.16, 3.2.2.9 | 1582__SBML_DOTcSBML_DOT__peg_._1313 and 1582__SBML_DOTcSBML_DOT__peg_._1313 | -
rxn00143_c: S-Adenosyl-L-homocysteine homocysteinylribohydrolase | H2O + S-Adenosyl-homocysteine <-> Adenine + S-Ribosylhomocysteine | cytosol | 3.2.2.9 | 1582__SBML_DOTcSBML_DOT__peg_._1313 and 1582__SBML_DOTcSBML_DOT__peg_._1313 | -
rxn03052_c: 5-Methyltetrahydropteroyltri-L-glutamate:L-homocysteine S-methyltransferase | Homocysteine + 5-Methyltetrahydropteroyltri-L-glutamate <-> L-Methionine + Tetrahydropteroyltri-L-glutamate | cytosol | 2.1.1.14 | 1582__SBML_DOTcSBML_DOT__peg_._543 | -
rxn00126_c: ATP:L-methionine S-adenosyltransferase | H2O + ATP + L-Methionine -> Phosphate + PPi + S-Adenosyl-L-methionine + H+ | cytosol | 2.5.1.6 | 1582__SBML_DOTcSBML_DOT__peg_._854 | -
rxn05108_c: 2-keto-4-methylthiobutyrate transamination | L-Glutamate + 4-methylthio 2-oxobutyrate <-> 2-Oxoglutarate + L-Methionine | cytosol | 2.6.1.5, 2.6.1.57 | 1582__SBML_DOTcSBML_DOT__peg_._3045 | -
rxn02228_c: 3-Mercaptolactate:NAD+ oxidoreductase | NAD + 3-Mercaptolactate <-> NADH + H+ + Mercaptopyruvate | cytosol | 1.1.1.27 | 1582__SBML_DOTcSBML_DOT__peg_._1336 or 1582__SBML_DOTcSBML_DOT__peg_._2574 or 1582__SBML_DOTcSBML_DOT__peg_._2635 or 1582__SBML_DOTcSBML_DOT__peg_._554 | -
rxn01304_c: Succinyl-CoA:L-homoserine O-succinyltransferase | Succinyl-CoA + L-Homoserine -> CoA + O-Succinyl-L-homoserine | cytosol | 2.3.1.46 | 1582__SBML_DOTcSBML_DOT__peg_._517 | -
rxn00649_c: O3-acetyl-L-serine:hydrogen-sulfide 2-amino-2-carboxyethyltransferase | H2S + O-Acetyl-L-serine -> Acetate + L-Cysteine | cytosol | 2.5.1.47, 2.5.1.65 | 1582__SBML_DOTcSBML_DOT__peg_._518 | -
rxn00566_c: L-Cysteine hydrogen-sulfide-lyase (deaminating; pyruvate-forming) | H2O + L-Cysteine -> NH3 + Pyruvate + H+ + H2S | cytosol | 4.1.99.1, 4.4.1.1, 4.4.1.28 | 1582__SBML_DOTcSBML_DOT__peg_._522 or (1582__SBML_DOTcSBML_DOT__peg_._68 or 1582__SBML_DOTcSBML_DOT__peg_._867) | -